his_ana (SBRG/MetPath): Transport, Outer Membrane
Organism: Escherichia coli str. K-12 substr. MG1655
46 reactions and 24 genes.

reaction | equation | compartment | EC | gene rule | PMID
1,4-alpha-D-glucan transport via diffusion (extracellular to periplasm) irreversible | 1,4-alpha-D-glucan [extracellular space] -> 1,4-alpha-D-glucan [periplasm] | several | 2.4.1.161 | lamB | -
N-acetylneuraminate transport via diffusion (extracellular to periplasm) | N-Acetylneuraminate [extracellular space] <-> N-Acetylneuraminate [periplasm] | several | - | nanC or ompF or ompC | -
Adenosine transport via diffusion (extracellular to periplasm) | Adenosine [extracellular space] <-> Adenosine [periplasm] | several | - | tsx | -
Adenosylcobalimin transport via ton system (extermal) | Adenosylcobalamin [extracellular space] + H+ [periplasm] -> H+ [cytosol] + Adenosylcobalamin [periplasm] | several | - | btuB and (tonB and exbD and exbB) | -
Aerobactin secretion (to extracellular) | Aerobactin minus Fe3 [periplasm] + H+ [periplasm] -> H+ [cytosol] + Aerobactin minus Fe3 [extracellular space] | several | - | - | -
Aerobactin transport via ton system (extracellular) | Aerobactin [extracellular space] + H+ [periplasm] -> H+ [cytosol] + Aerobactin [periplasm] | several | - | - | -
Cobinamide transport via ton system (extermal) | Cobinamide [extracellular space] + H+ [periplasm] -> H+ [cytosol] + Cobinamide [periplasm] | several | - | btuB and (tonB and exbD and exbB) | -
Cob(1)alamin transport via ton system (extermal) | Cob(I)alamin [extracellular space] + H+ [periplasm] -> H+ [cytosol] + Cob(I)alamin [periplasm] | several | - | btuB and (tonB and exbD and exbB) | -
Chloramphenicol transport via TolC system | Chloramphenicol [periplasm] + H+ [periplasm] -> H+ [cytosol] + Chloramphenicol [extracellular space] | several | - | (acrA and acrB and tolC) or (acrA and acrD and tolC) | -
Coprogen transport via ton system (extracellular) | Coprogen [extracellular space] + H+ [periplasm] -> H+ [cytosol] + Coprogen [periplasm] | several | - | fhuE and (tonB and exbD and exbB) | -
Copper transport out via proton antiport | Cu+ [cytosol] + H+ [extracellular space] -> H+ [cytosol] + Cu+ [extracellular space] | several | - | cusC and cusF and cusB and cusA | -
Deoxyadenosine transport via diffusion (extracellular to periplasm) | Deoxyadenosine [extracellular space] <-> Deoxyadenosine [periplasm] | several | - | tsx | -
Deoxycytidine transport via diffusion (extracellular to periplasm) | Deoxycytidine [extracellular space] <-> Deoxycytidine [periplasm] | several | - | tsx | -
Fatty acid (dodecanoate) transport via facilitated irreversible diffusion (extracellular to periplasm) | Dodecanoate (n-C12:0) [extracellular space] -> Dodecanoate (n-C12:0) [periplasm] | several | - | fadL | -
Doxorubicin transport via TolC system | Doxorubicin [periplasm] + H+ [periplasm] -> H+ [cytosol] + Doxorubicin [extracellular space] | several | - | (acrA and acrB and tolC) or (acrA and acrD and tolC) | -
Deoxyuridine transport via diffusion (extracellular to periplasm) | Deoxyuridine [extracellular space] <-> Deoxyuridine [periplasm] | several | - | tsx | -
Ferric-dicitrate transport via ton system (extracellular) | Fe(III)dicitrate [extracellular space] + H+ [periplasm] -> H+ [cytosol] + Fe(III)dicitrate [periplasm] | several | - | fecA and (tonB and exbD and exbB) | -
Ferric 2,3-dihydroxybenzoylserine transport via ton system (extracellular) | Ferric 2,3-dihydroxybenzoylserine [extracellular space] + H+ [periplasm] -> H+ [cytosol] + Ferric 2,3-dihydroxybenzoylserine [periplasm] | several | - | (fiu and (tonB and exbD and exbB)) or (cirA and (tonB and exbD and exbB)) | -
Fe(III)hydroxamine transport via ton system (extracellular) | Fe(III)hydroxamate [extracellular space] + H+ [periplasm] -> H+ [cytosol] + Fe(III)hydroxamate [periplasm] | several | - | fhuA and (tonB and exbD and exbB) | -
Ferrichrome transport via ton system (extracellular) | Ferrichrome [extracellular space] + H+ [periplasm] -> H+ [cytosol] + Ferrichrome [periplasm] | several | - | fhuA and (tonB and exbD and exbB) | -
Fe-enterobactin transport via ton system (extracellular) | Fe-enterobactin [extracellular space] + H+ [periplasm] -> H+ [cytosol] + Fe-enterobactin [periplasm] | several | - | fepA and (tonB and exbD and exbB) | -
Ferroxamine transport via ton system (extracellular) | Ferroxamine [extracellular space] + H+ [periplasm] -> H+ [cytosol] + Ferroxamine [periplasm] | several | - | fhuA and (tonB and exbD and exbB) | -
Fusidic acid transport via TolC system | Fusidic acid [periplasm] + H+ [periplasm] -> H+ [cytosol] + Fusidic acid [extracellular space] | several | - | (acrA and acrB and tolC) or (acrA and acrD and tolC) | -
Glucose transport via diffusion (extracellular to periplasm) | D-Glucose [extracellular space] -> D-Glucose [periplasm] | several | - | lamB | -
Guanine transport via diffusion (extracellular to periplasm) | Guanine [extracellular space] <-> Guanine [periplasm] | several | - | tsx | -
Hexadecanoate transport via facilitated irreversible diffusion (extracellular to periplasm) | Hexadecanoate (n-C16:0) [extracellular space] -> Hexadecanoate (n-C16:0) [periplasm] | several | - | fadL | -
Hexadecenoate transport via facilitated irreversible diffusion (extracellular to periplasm) | Hexadecenoate (n-C16:1) [extracellular space] -> Hexadecenoate (n-C16:1) [periplasm] | several | - | fadL | -
Inosine transport via diffusion (extracellular to periplasm) | Inosine [extracellular space] <-> Inosine [periplasm] | several | - | tsx | -
Maltohexaose transport via diffusion (extracellular to periplasm) irreversible | Maltohexaose [extracellular space] -> Maltohexaose [periplasm] | several | - | lamB | -
MaltopentaoseMaltotriose transport via diffusion (extracellular to periplasm) irreversible | Maltopentaose [extracellular space] -> Maltopentaose [periplasm] | several | - | lamB | -
Maltotriose transport via diffusion (extracellular to periplasm) irreversible | Maltotriose [extracellular space] -> Maltotriose [periplasm] | several | - | lamB | -
MaltotetraoseMaltotriose transport via diffusion (extracellular to periplasm) irreversible | Maltotetraose [extracellular space] -> Maltotetraose [periplasm] | several | - | lamB | -
MaltoseMaltotriose transport via diffusion (extracellular to periplasm) irreversible | Maltose [extracellular space] -> Maltose [periplasm] | several | - | lamB | -
Minocycline transport via TolC system | H+ [periplasm] + Minocycline [periplasm] -> H+ [cytosol] + Minocycline [extracellular space] | several | - | (acrA and acrB and tolC) or (acrA and acrD and tolC) | -
Myo-inositol phosphate transport via diffusion (extracellular to periplasm) | Myo-Inositol hexakisphosphate [extracellular space] -> Myo-Inositol hexakisphosphate [periplasm] | several | - | - | -
Octadecanoate transport via facilitated irreversible diffusion (extracellular to periplasm) | Octadecanoate (n-C18:0) [extracellular space] -> Octadecanoate (n-C18:0) [periplasm] | several | - | fadL | -
Octadecenoate (n-C18:1) transport via facilitated irreversible diffusion (extracellular to periplasm) | Octadecenoate (n-C18:1) [extracellular space] -> Octadecenoate (n-C18:1) [periplasm] | several | - | fadL | -
Protoheme transport irreversible out via diffusion (periplasm to extracellular) | Protoheme [periplasm] -> Protoheme [extracellular space] | several | - | - | -
Tetradecanoate transport via facilitated irreversible diffusion (extracellular to periplasm) | Tetradecanoate (n-C14:0) [extracellular space] -> Tetradecanoate (n-C14:0) [periplasm] | several | - | fadL | -
Tetradecenoate transport via facilitated irreversible diffusion (extracellular to periplasm) | Tetradecenoate (n-C14:1) [extracellular space] -> Tetradecenoate (n-C14:1) [periplasm] | several | - | fadL | -
Tetracycline transport via TolC system | H+ [periplasm] + Tetracycline [periplasm] -> H+ [cytosol] + Tetracycline [extracellular space] | several | - | (acrA and acrB and tolC) or (acrA and acrD and tolC) | -
Uridine transport via diffusion (extracellular to periplasm) | Uridine [extracellular space] <-> Uridine [periplasm] | several | - | tsx | -
Novobiocin transport via diffusion (extracellular to periplasm) | Novobiocin [extracellular space] <-> Novobiocin [periplasm] | several | - | none (spontaneous) | -
Novobiocin transport via TolC system | H+ [periplasm] + Novobiocin [periplasm] -> H+ [cytosol] + Novobiocin [extracellular space] | several | - | (acrA and acrB and tolC) or (acrA and acrD and tolC) | -
Rifampin transport via diffusion (extracellular to periplasm) | Rifampin [extracellular space] <-> Rifampin [periplasm] | several | - | none (spontaneous) | -
Rifampin transport via TolC system | H+ [periplasm] + Rifampin [periplasm] -> H+ [cytosol] + Rifampin [extracellular space] | several | - | (acrA and acrB and tolC) or (acrA and acrD and tolC) | -

Genes: lamB, nanC, ompF, ompC, tsx, btuB, tonB, exbD, exbB, acrA, acrB, tolC, acrD, fhuE, cusC, cusF, cusB, cusA, fadL, fecA, fiu, cirA, fhuA, fepA